Alcanivorax-pacificus (paromita98/RECONSTRUCTION-OF-GENOME-SCALE-METABOLIC-MODEL): 3-hydroxypropanoate/4-hydroxybutanate cycle
Organism: Isoalcanivorax pacificus
35 reactions and 24 genes.

- H+ + H2CO3 <-> H2O + CO2 in the cytosol. carbonate hydro-lyase (carbon-dioxide-forming) (EC 4.2.1.1), encoded by NZ_CP004387_1_247595_248206. KEGG R00132, R10092; MetaNetX MNXR100482.
- 2 Acetyl-CoA <-> CoA + Acetoacetyl-CoA in the cytosol. Acetyl-CoA:acetyl-CoA C-acetyltransferase (EC 2.3.1.16, 2.3.1.9), encoded by NZ_CP004387_1_1227813_1226635 or NZ_CP004387_1_124381_123227 or NZ_CP004387_1_2464386_2463169 or NZ_CP004387_1_2850928_2852100 or NZ_CP004387_1_2972515_2971325. KEGG R00238; MetaNetX MNXR95194.
- NAD + (S)-3-Hydroxybutyryl-CoA <-> H+ + NADH + Acetoacetyl-CoA in the cytosol. (S)-3-Hydroxybutanoyl-CoA:NAD+ oxidoreductase (EC 1.1.1.35), encoded by NZ_CP004387_1_2463094_2461097 or NZ_CP004387_1_2848754_2850901. KEGG R01975; MetaNetX MNXR100541.
- NADP + CoA + 3-Oxopropanoate <-> H+ + NADPH + Malonyl-CoA in the cytosol. 3-oxopropanoate:NADP+ oxidoreductase (CoA-malonylating) (EC 1.2.1.18), encoded by NZ_CP004387_1_2840663_2839191. KEGG R00740; MetaNetX MNXR106663.
- Acetyl-CoA + Butyryl-CoA <-> CoA + 3-Oxohexanoyl-CoA in the cytosol. butanoyl-CoA:acetyl-CoA C-butanoyltransferase (EC 2.3.1.16), no gene assigned. KEGG R01177; MetaNetX MNXR95196.
- NAD + (S)-Hydroxyhexanoyl-CoA <-> H+ + NADH + 3-Oxohexanoyl-CoA in the cytosol. (S)-Hydroxyhexanoyl-CoA:NAD+ oxidoreductase (EC 1.1.1.35), encoded by NZ_CP004387_1_2463094_2461097 or NZ_CP004387_1_2848754_2850901. KEGG R04748; MetaNetX MNXR100543.
- (S)-3-Hydroxybutyryl-CoA <-> H2O + Crotonyl-CoA in the cytosol. (S)-3-Hydroxybutanoyl-CoA hydro-lyase (EC 4.2.1.150), no gene assigned. KEGG R03026; MetaNetX MNXR97883.
- (R)-3-Hydroxybutanoyl-CoA <-> H2O + Crotonyl-CoA in the cytosol. (3R)-3-Hydroxybutanoyl-CoA hydro-lyase (EC 4.2.1.150), no gene assigned. KEGG R03027; MetaNetX MNXR107898.
- H2O + H+ + Crotonyl-CoA <-> 3-Hydroxybutanoyl-CoA in the cytosol. rxn03874 (EC 4.2.1.150), no gene assigned. KEGG R05595; MetaNetX MNXR109706.
- 3-Hydroxypropanoyl-CoA <-> H2O + Acrylyl-CoA in the cytosol. 3-Hydroxypropionyl-CoA hydro-lyase (EC 4.2.1.17), encoded by NZ_CP004387_1_2463094_2461097 or NZ_CP004387_1_2848754_2850901. KEGG R03045; MetaNetX MNXR100691.
- NADPH + Acrylyl-CoA -> NADP + Propionyl-CoA in the cytosol. propanoyl-CoA:NADP+ 2-oxidoreductase (EC 1.3.1.84), encoded by NZ_CP004387_1_2171156_2170200. KEGG R00919; MetaNetX MNXR102415.
- ATP + H2CO3 + Propionyl-CoA -> Phosphate + H+ + ADP + D-methylmalonyl-CoA in the cytosol. Propanoyl-CoA:carbon-dioxide ligase (ADP-forming) (EC 6.4.1.3), encoded by NZ_CP004387_1_1924425_1922467 and (NZ_CP004387_1_1926837_1925233 or NZ_CP004387_1_2286497_2287969). KEGG R01859; MetaNetX MNXR103100.
- NAD + (S)-3-Hydroxyhexadecanoyl-CoA <-> H+ + NADH + 3-Oxopalmitoyl-CoA in the cytosol. (S)-3-Hydroxyhexadecanoyl-CoA:NAD+ oxidoreductase (EC 1.1.1.35), encoded by NZ_CP004387_1_2463094_2461097 or NZ_CP004387_1_2848754_2850901. KEGG R04737; MetaNetX MNXR100548.
- NAD + (S)-3-Hydroxydodecanoyl-CoA <-> H+ + NADH + 3-Oxododecanoyl-CoA in the cytosol. (S)-3-Hydroxydodecanoyl-CoA:NAD+ oxidoreductase (EC 1.1.1.35), encoded by NZ_CP004387_1_2463094_2461097 or NZ_CP004387_1_2848754_2850901. KEGG R04741; MetaNetX MNXR100546.
- NAD + (S)-Hydroxydecanoyl-CoA <-> H+ + NADH + 3-Oxodecanoyl-CoA in the cytosol. (S)-Hydroxydecanoyl-CoA:NAD+ oxidoreductase (EC 1.1.1.35), encoded by NZ_CP004387_1_2463094_2461097 or NZ_CP004387_1_2848754_2850901. KEGG R04743; MetaNetX MNXR100545.
- NAD + (S)-Hydroxyoctanoyl-CoA <-> H+ + NADH + 3-Oxooctanoyl-CoA in the cytosol. (S)-Hydroxyoctanoyl-CoA:NAD+ oxidoreductase (EC 1.1.1.35), encoded by NZ_CP004387_1_2463094_2461097 or NZ_CP004387_1_2848754_2850901. KEGG R04745; MetaNetX MNXR100544.
- NAD + 3alpha,7alpha,24-Trihydroxy-5beta-cholestanoyl-CoA <-> H+ + NADH + 3alpha,7alpha-Dihydroxy-5beta-24-oxocholestanoyl-CoA in the cytosol. 3alpha,7alpha,24-trihydroxy-5beta-cholestanoyl-CoA:NAD+ oxidoreductase (EC 1.1.1.35), encoded by NZ_CP004387_1_2463094_2461097 or NZ_CP004387_1_2848754_2850901. KEGG R04810; MetaNetX MNXR109134.
- NAD + 3alpha,7alpha,12alpha,24-Tetrahydroxy-5beta-cholestanoyl-CoA <-> H+ + NADH + 3alpha,7alpha,12alpha-Trihydroxy-5beta-24-oxocholestanoyl-CoA in the cytosol. 3alpha,7alpha,12alpha,24-tetrahydroxy-5beta-cholestanoyl-CoA:NAD+ oxidoreductase (EC 1.1.1.35), encoded by NZ_CP004387_1_2463094_2461097 or NZ_CP004387_1_2848754_2850901. KEGG R04812; MetaNetX MNXR109136.
- NAD + (24R,25R)-3alpha,7alpha,12alpha,24-Tetrahydroxy-5beta-cholestan-26- oyl-CoA <-> H+ + NADH + 3alpha,7alpha,12alpha-Trihydroxy-5beta-24-oxocholestanoyl-CoA in the cytosol. 3alpha,7alpha,12alpha,24-tetrahydroxy-5beta-cholestanoyl-CoA:NAD+ oxidoreductase (EC 1.1.1.35), encoded by NZ_CP004387_1_2463094_2461097 or NZ_CP004387_1_2848754_2850901.
- NAD + (Hydroxymethylphenyl)succinyl-CoA <-> H+ + NADH + Benzoylsuccinyl-CoA in the cytosol. (3S)-3-Hydroxyacyl-CoA:NAD+ oxidoreductase (EC 1.1.1.35), encoded by NZ_CP004387_1_2463094_2461097 or NZ_CP004387_1_2848754_2850901. KEGG R05575; MetaNetX MNXR109693.
- H+ + NADH + 3-Oxoadipyl-CoA -> NAD + (3S)-3-Hydroxyadipyl-CoA in the cytosol. (S)-3-hydroxyacyl-CoA:NAD+ oxidoreductase (EC 1.1.1.35), encoded by NZ_CP004387_1_2463094_2461097 or NZ_CP004387_1_2848754_2850901. KEGG R06941; MetaNetX MNXR100555.
- Acetyl-CoA + carboxybiotin -> Malonyl-CoA + BIOT in the cytosol. Acetyl-CoA carbon-dioxide ligase (EC 2.1.3.15), encoded by NZ_CP004387_1_1837628_1838485 and NZ_CP004387_1_2725155_2724217.
- NAD + (S)-3-Hydroxyacyl-CoA <-> H+ + NADH + 3-Oxoacyl-CoA in the cytosol. (3S)-3-Hydroxyacyl-CoA:NAD+ oxidoreductase (EC 1.1.1.35), encoded by NZ_CP004387_1_2463094_2461097 or NZ_CP004387_1_2848754_2850901. KEGG R01778; MetaNetX MNXR100551.
- H+ + NADH + 3-Oxotetradecanoyl-CoA -> NAD + (S)-3-Hydroxytetradecanoyl-CoA in the cytosol. (S)-3-Hydroxytetradecanoyl-CoA:NAD+ oxidoreductase (EC 1.1.1.35), encoded by NZ_CP004387_1_2463094_2461097 or NZ_CP004387_1_2848754_2850901. KEGG R04739; MetaNetX MNXR100547.
- NAD + 3-Hydroxy-OPC8-CoA <-> H+ + NADH + 3-Oxo-OPC8-CoA in the cytosol. rxn07680 (EC 1.1.1.35), encoded by NZ_CP004387_1_2463094_2461097 or NZ_CP004387_1_2848754_2850901. KEGG R07890; MetaNetX MNXR111473.
- NAD + 3-Hydroxy-OPC6-CoA <-> H+ + NADH + 3-Oxo-OPC6-CoA in the cytosol. rxn07684 (EC 1.1.1.35), encoded by NZ_CP004387_1_2463094_2461097 or NZ_CP004387_1_2848754_2850901. KEGG R07894; MetaNetX MNXR111477.
- NAD + 3-Hydroxy-OPC4-CoA <-> H+ + NADH + 3-Oxo-OPC4-CoA in the cytosol. rxn07688 (EC 1.1.1.35), encoded by NZ_CP004387_1_2463094_2461097 or NZ_CP004387_1_2848754_2850901. KEGG R07898; MetaNetX MNXR111481.
- NAD + 3-Hydroxy-5-methylhex-4-enoyl-CoA <-> H+ + NADH + 5-Methyl-3-oxo-4-hexenoyl-CoA in the cytosol. 3-hydroxy-5-methylhex-4-enoyl-CoA:NAD+ oxidoreductase (EC 1.1.1.35), encoded by NZ_CP004387_1_2463094_2461097 or NZ_CP004387_1_2848754_2850901. KEGG R08094; MetaNetX MNXR111673.
- NAD + (S)-3-Hydroxyoctadecanoyl-CoA -> H+ + NADH + 3-Oxostearoyl-CoA in the cytosol. 3-hydroxyacyl-CoA dehydrogenase (3-oxooctadecanoyl-CoA) (EC 1.1.1.35), encoded by NZ_CP004387_1_2463094_2461097 or NZ_CP004387_1_2848754_2850901.
- 4 H+ + ATP + H2CO3 + Butyryl-CoA -> Phosphate + ADP + Ethylmalonyl-CoA in the cytosol. butanoyl-CoA:carbon-dioxide ligase (ADP-forming) (EC 6.4.1.3), encoded by NZ_CP004387_1_1924425_1922467 and (NZ_CP004387_1_1926837_1925233 or NZ_CP004387_1_2286497_2287969). KEGG R08924; MetaNetX MNXR112415.
- NAD + (2R)-3-hydroxy-2-methylpropanoate <-> H+ + NADH + (2S)-2-methyl-3-oxopropanoate in the cytosol. 3-Hydroxy-2-methylpropanoate:NAD+ oxidoreductase (EC 1.1.1.35), encoded by NZ_CP004387_1_2463094_2461097 or NZ_CP004387_1_2848754_2850901 or NZ_CP004387_1_2837937_2837059.
- ATP + CoA + 4-Hydroxybutanoate -> PPi + H+ + AMP + 4-Hydroxybutyryl-CoA in the cytosol. 4-hydroxybutyrate:CoA ligase (AMP-forming) (EC 6.2.1.40), encoded by NZ_CP004387_1_1498121_1499629 or NZ_CP004387_1_2578865_2577330 or NZ_CP004387_1_4140380_4138749.
- H+ + NADPH + 3-Oxopropanoate -> NADP + Hydracrylic acid in the cytosol. 3-hydroxypropionate:NADP+ oxidoreductase (EC 1.1.1.298), encoded by NZ_CP004387_1_919701_920288.
- ATP + H2CO3 + Holo-[carboxylase] -> Phosphate + H+ + ADP + Carboxybiotin-carboxyl-carrier protein in the cytosol. biotin-carboxyl-carrier-protein:carbon-dioxide ligase (ADP-forming) (EC 6.3.4.14), encoded by NZ_CP004387_1_1924425_1922467 or NZ_CP004387_1_2290042_2291898 or NZ_CP004387_1_2768702_2765130 or NZ_CP004387_1_3155045_3156382 or NZ_CP004387_1_580532_584122. KEGG R04385; MetaNetX MNXR96330.
- Acetyl-CoA + Carboxybiotin-carboxyl-carrier protein -> Malonyl-CoA + Holo-[carboxylase] in the cytosol. Acetyl-CoA:carbon-dioxide ligase (ADP-forming) (EC 2.1.3.15), encoded by NZ_CP004387_1_1837628_1838485 and NZ_CP004387_1_2725155_2724217. KEGG R04386; MetaNetX MNXR95220.